# Ribosome - Prochlorococcus marinus MIT 9313
KEGG pathway pmt03010
Organism: Prochlorococcus marinus MIT 9313 (Prokaryotes > Bacteria > Cyanobacteriota > Prochlorococcus)
The steps and any description are KEGG's general ones. This genome's genes are matched to them by orthology.
Class: Genetic Information Processing > Translation

Genes:
  16S_rRNA: 16S ribosomal RNA (VIMSS-AUTO) [K01977]
  PMT_RNA_46-3: 16S ribosomal RNA (VIMSS-AUTO) [K01977]
  23S_rRNA: 23S ribosomal RNA (VIMSS-AUTO) [K01980]
  PMT_RNA_46-1: rRNA operon [K01980]
  PMT_RNA_46-2: 23S ribosomal RNA (VIMSS-AUTO) [K01980]
  PMT_RNA_52: PMT_RNA_52 [K01985]
  rrf-1: rrf 5S ribosomal RNA (VIMSS-AUTO) [K01985]
  rrf-2: rrf 5S ribosomal RNA (VIMSS-AUTO) [K01985]
  PMT_1233: 30S ribosomal protein S1 homolog B, putative Nbp1 [K02945]
  PMT_1668: 30S ribosomal protein S1, homolog
  PMT_0584: 30S ribosomal protein S2 [K02967]
  PMT_1738: 30S ribosomal protein S3 [K02982]
  PMT_0227: 30S ribosomal protein S4 [K02986]
  PMT_1748: 30S ribosomal protein S5 [K02988]
  PMT_2259: 30S ribosomal protein S6 [K02990]
  PMT_1780: 30S ribosomal protein S7 [K02992]
  PMT_1745: 30S ribosomal protein S8 [K02994]
  PMT_1759: 30S ribosomal protein S9 [K02996]
  PMT_1783: 30S ribosomal protein S10 [K02946]
  PMT_1754: 30S ribosomal protein S11 [K02948]
  PMT_1779: 30S ribosomal protein S12 [K02950]
  PMT_1753: 30S ribosomal protein S13 [K02952]
  PMT_1376: 30S Ribosomal protein S14 [K02954]
  PMT_0645: 30S Ribosomal protein S15 [K02956]
  PMT_0350: 30S Ribosomal protein S16 [K02959]
  PMT_1741: 30S Ribosomal protein S17 [K02961]
  PMT_0740: 30S Ribosomal protein S18 [K02963]
  PMT_1736: 30S Ribosomal protein S19 [K02965]
  PMT_1509: 30S Ribosomal protein S20 [K02968]
  PMT_1022: 30S Ribosomal protein S21 [K02970]
  PMT_1454: conserved hypothetical protein [K19032]
  PMT_2089: 50S ribosomal protein L1 [K02863]
  PMT_1735: 50S ribosomal protein L2 [K02886]
  PMT_1732: 50S ribosomal protein L3 [K02906]
  PMT_1733: 50S ribosomal protein L4 [K02926]
  PMT_1744: 50S ribosomal protein L5 [K02931]
  PMT_1746: 50S ribosomal protein L6 [K02933]
  PMT_2175: 50S ribosomal protein L9 [K02939]
  PMT_2090: 50S ribosomal protein L10 [K02864]
  PMT_2088: 50S ribosomal protein L11 [K02867]
  PMT_2091: 50S ribosomal protein L7/L12 [K02935]
  PMT_1758: 50S ribosomal protein L13 [K02871]
  PMT_1742: 50S Ribosomal protein L14 [K02874]
  PMT_1749: 50S ribosomal protein L15 [K02876]
  PMT_1739: 50S ribosomal protein L16 [K02878]
  PMT_1756: 50S ribosomal protein L17 [K02879]
  PMT_1747: 50S ribosomal protein L18 [K02881]
  PMT_1306: Ribosomal protein L19 [K02884]
  PMT_0055: 50S ribosomal protein L20 [K02887]
  PMT_1420: 50S ribosomal protein L21 [K02888]
  PMT_1737: 50S ribosomal protein L22 [K02890]
  PMT_1734: 50S ribosomal protein L23 [K02892]
  PMT_1743: 50S ribosomal protein L24 [K02895]
  PMT_1421: 50S ribosomal protein L27 [K02899]
  PMT_0695: 50S ribosomal protein L28 [K02902]
  PMT_1740: 50S ribosomal protein L29 [K02904]
  PMT_1760: 50S ribosomal protein L31 [K02909]
  PMT_0757: 50S ribosomal protein L32 [K02911]
  PMT_0739: 50S ribosomal protein L33 [K02913]
  PMT_1368: 50S ribosomal protein L34 [K02914]
  PMT_0056: 50S ribosomal protein L35 [K02916]
  PMT_1752: 50S Ribosomal protein L36 [K02919]
